One subsystem of Path2Models BMID000000140534, a genome-scale metabolic model of Bacillus selenitireducens (strain ATCC 700615 / DSM 15326 / MLS10): 3 reactions and 1 gene.
The model assigns no subsystems; reactions are grouped by the KEGG pathway of their KEGG reaction, so a group may be only a fragment of its pathway. Arrows are two-way because the pipeline did not curate directions.

1. D-Arginine:2-oxoglutarate aminotransferase, EC 2.6.1.21
   D-argininium(1+) + a 2-oxocarboxylate <-> 5-guanidino-2-oxopentanoate + a D-amino acid  (intracellular)
   Genes: Bsel_2011
   KEGG R02924

2. D-Ornithine:2-oxoglutarate aminotransferase, EC 2.6.1.21
   D-ornithinium(1+) + a 2-oxocarboxylate <-> 5-amino-2-oxopentanoic acid zwitterion + a D-amino acid  (intracellular)
   Genes: Bsel_2011
   KEGG R02459

3. D-Ornithine:oxygen oxidoreductase (deaminating), EC 1.4.3.3
   NH4(+) + 5-amino-2-oxopentanoic acid zwitterion + hydrogen peroxide <-> D-ornithinium(1+) + H2O + dioxygen  (intracellular)
   Genes: Bsel_2011
   KEGG R02457

Subsystem: D-Arginine and D-ornithine metabolism